Inositol phosphate metabolism in Streptococcus agalactiae LMG 15085
Subsystem of AGORA2 Streptococcus agalactiae LMG 15085, a genome-scale metabolic model of Streptococcus agalactiae LMG 15085, version 2.01. It holds 6 reactions and 5 genes.

1. ATP:1D-Myo-Inositol-1, 3, 4, 6-Tetrakisphosphate 5-Phosphotransferase (HMR_6568), EC 2.7.1.140
   ATP + myo-inositol 1,3,4,6-tetrakisphosphate(8-) -> ADP + H+ + myo-inositol 1,3,4,5,6-pentakisphosphate(10-)  (cytosol)
   Genes: WP_001879117.1 or SAG0084_RS111905
   Rhea 12720; KEGG R03478

2. myo-Inositol-hexakisphosphate 6-phosphohydrolase (MINOHPPH)
   H2O + myo-inositol hexakisphosphate(12-) <-> myo-inositol 1,3,4,5,6-pentakisphosphate(10-) + phosphate  (cytosol)
   Genes: SAG0084_RS114410

3. Myo-Inositol 1-Phosphatase (MI1PP), EC 3.1.3.25
   H2O + 1D-myo-inositol 1-phosphate(2-) -> myo-inositol + phosphate  (cytosol)
   Genes: SAG0084_RS111400
   Rhea 27673; KEGG R01185; MetaNetX MNXR101570

4. Myo-Inositol 3-Phosphatase (MI3PP), EC 3.1.3.25
   H2O + 1D-myo-inositol 3-phosphate(2-) -> myo-inositol + phosphate  (cytosol)
   Genes: SAG0084_RS111400
   Rhea 30742; KEGG R01187; MetaNetX MNXR101574

5. Myo-Inositol 4-Phosphatase (MI4PP), EC 3.1.3.25
   H2O + 1D-myo-inositol 4-phosphate(2-) -> myo-inositol + phosphate  (cytosol)
   Genes: SAG0084_RS111400
   Rhea 30738; KEGG R01186; MetaNetX MNXR101579

6. ATP:1-phosphatidyl-1D-myo-inositol-4-phosphate 5-phosphotransferase (PMIPPT)
   ATP + 1-phosphatidyl-1D-myo-inositol 4-phosphate(3-) <-> ADP + H+ + phosphatidylinositol 4,5-bisphosphate  (cytosol)
   Genes: QOR44_RS03075

Genes: WP_001879117.1, SAG0084_RS111905, SAG0084_RS111400, SAG0084_RS114410, QOR44_RS03075